Path2Models BMID000000140673: genome-scale metabolic model of Clostridium botulinum (strain Eklund 17B / Type B)
Generated automatically from KEGG and MetaCyc with the SuBliMinaL Toolbox for the Path2Models project (PMID 24180668). The file also holds 1629 placeholder transport steps without genes, one for each metabolite, which are not listed.

The model has 1665 reactions, 3195 metabolites and 1279 genes. Metabolites by compartment: intracellular 1581, extracellular 1581, biomass 33.
The model assigns no subsystems; reactions are grouped by the KEGG pathway of their KEGG reaction, so a group may be only a fragment of its pathway. Arrows are two-way because the pipeline did not curate directions.

Subsystems (reactions, genes):
- Reactions with no subsystem: 652, 415
- Purine metabolism: 102, 124
- Pyrimidine metabolism: 84, 92
- Amino sugar and nucleotide sugar metabolism: 47, 78
- Porphyrin and chlorophyll metabolism: 46, 49
- Fatty acid biosynthesis: 43, 13
- Glycolysis / Gluconeogenesis: 41, 69
- Arginine and proline metabolism: 37, 63
- Cysteine and methionine metabolism: 36, 48
- Pyruvate metabolism: 35, 61
- Glycerophospholipid metabolism: 30, 32
- Methane metabolism: 28, 55
- Butanoate metabolism: 28, 53
- Phenylalanine, tyrosine and tryptophan biosynthesis: 28, 32
- One carbon pool by folate: 27, 24
- Aminoacyl-tRNA biosynthesis: 27, 51
- Glycine, serine and threonine metabolism: 25, 44
- Carbon fixation pathways in prokaryotes: 25, 49
- Pentose phosphate pathway: 24, 47
- Valine, leucine and isoleucine biosynthesis: 24, 27
- Tyrosine metabolism: 24, 10
- Starch and sucrose metabolism: 23, 36
- Glyoxylate and dicarboxylate metabolism: 23, 26
- Fructose and mannose metabolism: 22, 39
- Alanine, aspartate and glutamate metabolism: 22, 56
- Pantothenate and CoA biosynthesis: 22, 35
- Lysine biosynthesis: 21, 34
- Nicotinate and nicotinamide metabolism: 21, 19
- Carbon fixation in photosynthetic organisms: 19, 39
- Galactose metabolism: 19, 25
- Citrate cycle (TCA cycle): 19, 26
- Propanoate metabolism: 16, 27
- Terpenoid backbone biosynthesis: 16, 24
- Glycerolipid metabolism: 16, 35
- Nitrogen metabolism: 15, 30
- Peptidoglycan biosynthesis: 15, 23
- Valine, leucine and isoleucine degradation: 14, 9
- Folate biosynthesis: 14, 8
- Histidine metabolism: 13, 7
- Thiamine metabolism: 13, 14
- Benzoate degradation: 12, 11
- Tryptophan metabolism: 12, 8
- Phenylalanine metabolism: 12, 17
- Biotin metabolism: 11, 11
- Inositol phosphate metabolism: 10, 9
- Glutathione metabolism: 10, 8
- beta-Alanine metabolism: 10, 7
- Riboflavin metabolism: 10, 10
- Pentose and glucuronate interconversions: 9, 11
- Vitamin B6 metabolism: 9, 3
- Sulfur metabolism: 8, 14
- Fatty acid degradation: 7, 11
- Lysine degradation: 7, 10
- Selenocompound metabolism: 7, 7
- Streptomycin biosynthesis: 7, 14
- Ascorbate and aldarate metabolism: 6, 13
- D-Glutamine and D-glutamate metabolism: 6, 25
- Biosynthesis of unsaturated fatty acids: 5, 6
- Cyanoamino acid metabolism: 5, 11
- Tropane, piperidine and pyridine alkaloid biosynthesis: 5, 8
- C5-Branched dibasic acid metabolism: 4, 14
- Ubiquinone and other terpenoid-quinone biosynthesis: 4, 3
- Polyketide sugar unit biosynthesis: 4, 10
- Polycyclic aromatic hydrocarbon degradation: 4, 1
- Phenylpropanoid biosynthesis: 4, 1
- Synthesis and degradation of ketone bodies: 3, 4
- Glucosinolate biosynthesis: 3, 3
- Isoquinoline alkaloid biosynthesis: 3, 3
- Taurine and hypotaurine metabolism: 3, 13
- D-Alanine metabolism: 3, 7
- Aminobenzoate degradation: 3, 6
- Biosynthesis of siderophore group nonribosomal peptides: 3, 2
- Fatty acid elongation: 2, 4
- Novobiocin biosynthesis: 2, 4
- Styrene degradation: 2, 2
- Dioxin degradation: 2, 2
- Xylene degradation: 2, 3
- Lipoic acid metabolism: 2, 2
- Atrazine degradation: 2, 2
- Chloroalkane and chloroalkene degradation: 2, 2
- Primary bile acid biosynthesis: 2, 1
- Ether lipid metabolism: 2, 1
- Glycosphingolipid biosynthesis - ganglio series: 2, 1
- Glycosaminoglycan degradation: 2, 1
- Caprolactam degradation: 1, 1
- Butirosin and neomycin biosynthesis: 1, 2
- Biosynthesis of vancomycin group antibiotics: 1, 2
- Tetracycline biosynthesis: 1, 4
- Aflatoxin biosynthesis: 1, 4
- Nitrotoluene degradation: 1, 4
- Carotenoid biosynthesis: 1, 1
- Zeatin biosynthesis: 1, 1
- Biosynthesis of ansamycins: 1, 5
- Phosphonate and phosphinate metabolism: 1, 1
- Bisphenol degradation: 1, 1
- Arachidonic acid metabolism: 1, 1
- Chlorocyclohexane and chlorobenzene degradation: 1, 1
- Penicillin and cephalosporin biosynthesis: 1, 2
- Benzoxazinoid biosynthesis: 1, 1
- Retinol metabolism: 1, 1

Biomass reaction BIOMASS_REACTION: glycine + L-tyrosine zwitterion + L-aspartate(1-) + L-lysinium(1+) + L-threonine zwitterion + L-isoleucine zwitterion + L-leucine zwitterion + L-valine zwitterion + L-argininium(1+) + L-asparagine zwitterion + glutamate(1-) + L-glutamine zwitterion + L-proline + L-histidine zwitterion + L-alanine zwitterion + L-serine + L-cysteine zwitterion + L-methionine zwitterion + L-phenylalanine + L-tryptophan zwitterion + AMP + GMP(3-) + CMP + UMP(2-) + dAMP + dGMP(2-) + dCMP(2-) + dTMP + glycogen + ATP => ADP + phosphate + biomass